beta-Alanine metabolism - Helicobacter pylori SJM180
KEGG pathway hpm00410
Organism: Helicobacter pylori SJM180 (Prokaryotes > Bacteria > Campylobacterota > Helicobacter)
Derived from the reference map by orthology, which does not show that the pathway is active here.
Class: Metabolism > Metabolism of other amino acids

Reactions:
  beta-Alanine => Pantothenate. ATP + (R)-Pantoate + beta-Alanine <=> AMP + Diphosphate + Pantothenate (R02473, EC 6.3.2.1). Catalysed by pantoate--beta-alanine ligase: panC (HPSJM_00030).
  L-Aspartate => beta-Alanine. L-Aspartate <=> beta-Alanine + CO2 (R00489, EC 4.1.1.11). Catalysed by aspartate 1-decarboxylase: HPSJM_00190.
